SRR9222338.asm1 (Gibbons-Lab/2021_microbiome_course_data): Thiamine metabolism
Organism: an organism or community that the file does not name
4 reactions and 3 genes.
The model file names no subsystems; reactions are grouped by the subsystem or pathway that their identifiers have in BiGG, VMH, KEGG or MetaCyc, so a group may be only a fragment of its pathway.

reaction | equation | compartment | EC | gene rule | PMID
4 amino 5 hydroxymethyl 2 methylpyrimidine synthetase | 5-amino-1-(5-phospho-D-ribosyl)imidazole + 2 H+ → 4-Amino-5-hydroxymethyl-2-methylpyrimidine + Glycolaldehyde + Phosphate | cytosol | - | k79_111_40 | -
Thiazole synthesis from xylulose | L-Cysteine + 1-deoxy-D-xylulose + Oxidized ferredoxin + L-Tyrosine → 4-Hydroxy-benzyl alcohol + 4-Methyl-5-(2-hydroxyethyl)-thiazole + CO2 + Reduced ferredoxin + H2O + 2 H+ + Ammonium + Pyruvate | cytosol | - | k79_111_42 | -
Thiamine diphosphokinase | ATP + Thiamin → AMP + H+ + Thiamine diphosphate | cytosol | 2.7.6.2 | k79_1272_1 | -
Thiaminase | H2O + Thiamin → 4-Amino-5-hydroxymethyl-2-methylpyrimidine + 4-Methyl-5-(2-hydroxyethyl)-thiazole + H+ | cytosol | 3.5.99.2 | - | -

Genes: k79_111_40, k79_111_42, k79_1272_1